One subsystem of Reduced_model_CF_ZeLa_P4_Bio145 (LewisLabUCSD/iCHO3K), a genome-scale metabolic model of an organism or community that the file does not name: 30 reactions and 2 genes.

- atp c10h12n5o13p3 [cytosol] ⇌ atp c10h12n5o13p3 [nucleus]. ATP diffusion in nucleus, no gene assigned.
- biocyt c [cytosol] ⇌ biocyt c [nucleus]. biocytin transport, nuclear, no gene assigned.
- biotin [cytosol] ⇌ biotin [nucleus]. Biotin transport, nuclear, no gene assigned.
- cmp-n-acetylneuraminate [nucleus] → cmp-n-acetylneuraminate [cytosol]. CMP-Sia nuclear export, no gene assigned.
- ctp c9h12n3o14p3 [cytosol] ⇌ ctp c9h12n3o14p3 [nucleus]. CTP diffusion in nucleus, no gene assigned.
- datp c10h12n5o12p3 [cytosol] ⇌ datp c10h12n5o12p3 [nucleus]. dATP diffusion in nucleus, no gene assigned.
- dctp c9h12n3o13p3 [cytosol] ⇌ dctp c9h12n3o13p3 [nucleus]. dCTP diffusion in nucleus, no gene assigned.
- dgtp c10h12n5o13p3 [cytosol] ⇌ dgtp c10h12n5o13p3 [nucleus]. dGTP diffusion in nucleus, no gene assigned.
- dtdp c10h13n2o11p2 [cytosol] ⇌ dtdp c10h13n2o11p2 [nucleus]. dTDP nuclear transport, no gene assigned.
- formate [cytosol] ⇌ formate [nucleus]. Formate transport, nuclear, no gene assigned.
- gtp c10h12n5o14p3 [cytosol] ⇌ gtp c10h12n5o14p3 [nucleus]. GTP diffusion in nucleus, no gene assigned.
- h2o [nucleus] ⇌ h2o [cytosol]. H2O transport, nuclear, no gene assigned.
- H+ + o2 + NADPH + 5,8,11,14,17-eicosapentenoic acid → h2o + NADP+ + 18r-hepe in the cytosol. Prostaglandin-Endoperoxide Synthase, encoded by Ptgs2 or Ptgs1.
- myo-inositol 1,3,4,5,6-pentakisphosphate(10-) [cytosol] ⇌ myo-inositol 1,3,4,5,6-pentakisphosphate(10-) [nucleus]. inositol 1,3,4,5,6-pentakisphosphate nuclear transport (diffusion), no gene assigned.
- Phytic acid [cytosol] ⇌ Phytic acid [nucleus]. inositol hexakisphosphate nuclear transport (diffusion), no gene assigned.
- NAD+ [nucleus] ⇌ NAD+ [cytosol]. NAD transport, nuclear through pores, no gene assigned.
- nmn c11h14n2o8p [cytosol] ⇌ nmn c11h14n2o8p [nucleus]. NMN transport, nuclear through pore, no gene assigned.
- peptidyl-l-lysine [extracellular space] ⇌ peptidyl-l-lysine [nucleus]. peptide (lysine) nuclear transport via diffusion, no gene assigned.
- phosphate [nucleus] ⇌ phosphate [cytosol]. phosphate transport, nuclear, no gene assigned.
- inorganic triphosphate [cytosol] ⇌ triphosphate(4-) [nucleus]. Inorganic triphosphate transport through nuclear pore, no gene assigned.
- sulfate [nucleus] ⇌ sulfate [cytosol]. SameRxns099, no gene assigned.
- h2o + amp c10h12n5o7p → phosphate + adenosine in the nucleus. SameRxns107, no gene assigned.
- NADPH [cytosol] → nadph(-4) [nucleus]. SameRxns163, no gene assigned.
- nadp(-3) [nucleus] → NADP+ [cytosol]. SameRxns164, no gene assigned.
- ump c9h11n2o9p [cytosol] ⇌ ump c9h11n2o9p [nucleus]. UMP nuclear transport, no gene assigned.
- Uridine 5'-triphosphate [cytosol] ⇌ Uridine 5'-triphosphate [nucleus]. UTP diffusion in nucleus, no gene assigned.
- 3'-phosphoadenosine 5'-phosphosulfate; (2r,3s,4r,5r)-5-(6-amino-9h-purin-9-yl)-4-hydroxy-2-({[(sulfonatooxy)phosphinato]oxy}methyl)oxolan-3-yl phosphate [lysosome] ⇌ 3'-phosphoadenosine 5'-phosphosulfate; (2r,3s,4r,5r)-5-(6-amino-9h-purin-9-yl)-4-hydroxy-2-({[(sulfonatooxy)phosphinato]oxy}methyl)oxolan-3-yl phosphate [nucleus]. Transport of PAPS, nuclear, no gene assigned.
- DNA [cytosol] ⇌ DNA [nucleus]. HMR_8639, no gene assigned.
- tetrahydrobiopterin [nucleus] ⇌ tetrahydrobiopterin [cytosol]. HMR_9673, no gene assigned.
- n-acetylneuraminosyl-d-galactosyl-n-acetyl-d-galactosaminyl-(n-acetylneuraminosyl)-d-galactosyl-d-glucosylceramide dianion [cytosol] → n-acetylneuraminosyl-d-galactosyl-n-acetyl-d-galactosaminyl-(n-acetylneuraminosyl)-d-galactosyl-d-glucosylceramide dianion [nucleus]. Transport of Gd1A, no gene assigned.

Subsystem: TRANSPORT, NUCLEAR